One subsystem of GCF_001718855.1 (allons42/eBiota), a genome-scale metabolic model of an organism or community that the file does not name: 8 reactions and 2 genes.
The model file names no subsystems; reactions are grouped by the subsystem or pathway that their identifiers have in BiGG, VMH, KEGG or MetaCyc, so a group may be only a fragment of its pathway.

1. FMN dependent monooxygenase  ethanesulfonate
   O2 + Ethanesulfonate + Flavin mononucleotide reduced => Acetaldehyde + FMN + H+ + H2O + Sulfite  (cytosol)
   Genes: WP_059954070.1

2. Sulfite reductase  NADPH2, EC 1.8.1.2
   4 H+ + 3 NADPH + Sulfite => 3 H2O + Hydrogen sulfide + 3 NADP+  (cytosol)
   Genes: WP_069271215.1

3. FmnRD dependent monooxygenase  methanesulfonate
   Methanesulfonate + O2 + Flavin mononucleotide reduced => Formaldehyde + FMN + H+ + H2O + Sulfite  (cytosol)
   Genes: WP_059954070.1

4. FMN dependent monooxygenase  butanesulfonate
   O2 + Butanesulfonate + Flavin mononucleotide reduced => Butanal + FMN + H+ + H2O + Sulfite  (cytosol)
   Genes: WP_059954070.1

5. FMN dependent monooxygenase  hexanesulfonate
   O2 + Flavin mononucleotide reduced + Hexanesulfonate => FMN + H+ + H2O + Sulfite + Hexanal  (cytosol)
   Genes: WP_059954070.1

6. FMN dependent monooxygenase  taurine
   O2 + Taurine + Flavin mononucleotide reduced => FMN + H+ + H2O + Sulfite + Aminoacetaldehyde  (cytosol)
   Genes: WP_059954070.1

7. FMN dependent monooxygenase  sulfoacetate
   O2 + Flavin mononucleotide reduced + Sulfoacetate => FMN + Glyoxylate + H+ + H2O + Sulfite  (cytosol)
   Genes: WP_059954070.1

8. FMN dependent monooxygenase  isethionate
   O2 + Flavin mononucleotide reduced + Isethionate => FMN + Glycolaldehyde + H+ + H2O + Sulfite  (cytosol)
   Genes: WP_059954070.1

Subsystem: Phosphate and sulfur